Cardiolipin Biosynthesis CL(13:0/13:0/14:0/i-19:0) (SMP0225071)

Organism: Homo sapiens
Category: Metabolite Pathway / Metabolic

Reactions among these elements:
1. Dihydroxyacetone phosphate + NADH => Glycerol 3-phosphate + NAD; catalyst: Glycerol-3-phosphate dehydrogenase [NAD(+)], cytoplasmic (GPD1)

Proteins:
Glycerol-3-phosphate dehydrogenase [NAD(+)], cytoplasmic (GPD1, P21695); 1-Acyl-sn-glycerol-3-phosphate acyltransferase epsilon (AGPAT5, Q9NUQ2); Phosphatidate cytidylyltransferase 2 (CDS2, O95674); CDP-diacylglycerol--glycerol-3-phosphate 3-phosphatidyltransferase, mitochondrial (PGS1, Q32NB8); Phosphatidylglycerophosphatase and protein-tyrosine phosphatase 1 (PTPMT1, Q8WUK0); Cardiolipin synthase (CRLS1, Q9UJA2); Glycerol-3-phosphate acyltransferase

Genes in the diagram:
GPAM

Metabolites:
Coenzyme A; Cytidine monophosphate; Cytidine triphosphate; Dihydroxyacetone phosphate; Glycerol 3-phosphate; Hydrogen Ion; NAD; NADH; PG(16:0/16:0); Phosphate; Pyrophosphate; Tridecanoyl-CoA; Water

Description:
Cardiolipin (CL) is an important component of the inner mitochondrial membrane where it constitutes about 20% of the total lipid composition. It is essential for the optimal function of numerous enzymes that are involved in mitochondrial energy metabolism (Wikipedia). Cardiolipin biosynthesis occurs mainly in the mitochondria, but there also exists an alternative synthesis route for CDP-diacylglycerol that takes place in the endoplasmic reticulum. This second route may supplement this pathway. All membrane-localized enzymes are coloured dark green in the image. First, dihydroxyacetone phosphate (or glycerone phosphate) from glycolysis is used by the cytosolic enzyme glycerol-3-phosphate dehydrogenase [NAD(+)] to synthesize sn-glycerol 3-phosphate. Second, the mitochondrial outer membrane enzyme glycerol-3-phosphate acyltransferase esterifies an acyl-group to the sn-1 position of sn-glycerol 3-phosphate to form 1-acyl-sn-glycerol 3-phosphate (lysophosphatidic acid or LPA). Third, the enzyme 1-acyl-sn-glycerol-3-phosphate acyltransferase converts LPA into phosphatidic acid (PA or 1,2-diacyl-sn-glycerol 3-phosphate) by esterifying an acyl-group to the sn-2 position of the glycerol backbone. PA is then transferred to the inner mitochondrial membrane to continue cardiolipin synthesis. Fourth, magnesium-dependent phosphatidate cytidylyltransferase catalyzes the conversion of PA into CDP-diacylglycerol. Fifth, CDP-diacylglycerol--glycerol-3-phosphate 3-phosphatidyltransferase synthesizes phosphatidylglycerophosphate (PGP). Sixth, phosphatidylglycerophosphatase and protein-tyrosine phosphatase dephosphorylates PGP to form phosphatidylglycerol (PG). Last, cardiolipin synthase catalyzes the synthesis of cardiolipin by transferring a phosphatidyl group from a second CDP-diacylglycerol to PG. It requires a divalent metal cation cofactor.

References:
PMID 16678169, PMID 21173190, PMID 22409430, PMID 16460752, PMID 24549054, PMID 7772607, PMID 14702039, PMID 17974005